Path2Models BMID000000141265: Stilbenoid, diarylheptanoid and gingerol biosynthesis
Organism: Geobacillus sp. (strain Y412MC10)
1 reaction and 1 gene.
The model assigns no subsystems; reactions are grouped by the KEGG pathway of their KEGG reaction, so a group may be only a fragment of its pathway. Arrows are two-way because the pipeline did not curate directions.

1. R04257 (MNXR59619_i), EC 1.14.-.-
   piceatannol <=> trans-resveratrol  (intracellular)
   Genes: GYMC10_2940